AGORA2 Escherichia coli O104 H4 str 11 3677: Pentose and glucuronate interconversions
Organism: Escherichia coli O104 H4 str 11 3677
33 reactions and 48 genes.

- 2-Dehydro-3-deoxy-L-pentonate ⇌ glycolaldehyde + Pyruvate in the cytosol. 2-dehydro-3-deoxy-D-pentonate aldolase, encoded by WP_001198701.1.
- 2-Dehydro-3-deoxy-D-fuconate ⇌ (R)-lactaldehyde + Pyruvate in the cytosol. 2-Dehydro-3-deoxy-D-fuconate glycolaldehyde, encoded by WP_001198701.1.
- H+ + (R)-lactaldehyde + NADH ⇌ (R)-propane-1,2-diol + NAD+ in the cytosol. lacaldehyde reductase (R-propane-1,2-diol forming) (EC 1.1.1.77), encoded by EUFG_RS08235 or WP_000013588.1.
- H+ + (R)-lactaldehyde + NADPH ⇌ (R)-propane-1,2-diol + NADP+ in the cytosol. Lacaldehyde reductase (R-propane-1,2-diol forming), NADPH (EC 1.1.1.21), encoded by WP_001058807.1.
- D-ribulose 5-phosphate(2-) ⇌ D-Arabinose 5-phosphate in the cytosol. arabinose-5-phosphate isomerase (EC 5.3.1.13), encoded by EUFG_RS05840 or EUFG_RS08015.
- D-Arabinose + ATP ⇌ ADP + D-Arabinose 5-phosphate + H+ in the cytosol. ATP:D-arabinose 5-phosphotransferase, encoded by EUFG_RS03045.
- L-arabinitol + NAD+ ⇌ L-arabinose + H+ + NADH in the cytosol. L-Arabitol:NAD+ 1-oxidoreductase, encoded by WP_001058807.1.
- L-arabinitol + NADP+ ⇌ L-arabinose + H+ + NADPH in the cytosol. L-arabinitol:NADP oxidoreductase (EC 1.1.1.21), encoded by WP_001058807.1.
- L-arabinose ⇌ L-Ribulose in the cytosol. L-arabinose isomerase (EC 5.3.1.4), encoded by (WP_000151732.1 or EUFG_RS23430) or (WP_001170701.1 or EUFG_RS11855 or EUFG_RS14680).
- D-Altronate → 2-Dehydro-3-deoxy-D-gluconate + H2O in the cytosol. altronate hydrolase (EC 4.2.1.7), encoded by WP_001199376.1 or EUFG_RS06375.
- 2-Dehydro-3-deoxy-D-gluconate + ATP → 2-Dehydro-3-deoxy-D-gluconate 6-phosphate + ADP + H+ in the cytosol. 2-dehydro-3-deoxygluconokinase (EC 2.7.1.178, 2.7.1.45), encoded by EUFG_RS04170.
- 2-Dehydro-3-deoxy-D-gluconate + NAD+ ⇌ 2,5-Diketo-3-deoxy-D-gluconate + H+ + NADH in the cytosol. 2-deoxy-D-gluconate 3-dehydrogenase, encoded by WP_000603508.1 or EUFG_RS08020.
- 2-Deoxy-D-gluconate + NAD+ ⇌ 3-Dehydro-2-deoxy-D-gluconate + H+ + NADH in the cytosol. 2-deoxy-D-gluconate 3-dehydrogenase, encoded by WP_000603508.1 or EUFG_RS08020.
- D-ribose ⇌ D-ribulose in the cytosol. D ribose aldose ketose isomerase, encoded by EUFG_RS16480.
- L-Galactono-1,4-lactone + O2 ⇌ L-ascorbate + Hydrogen peroxide + H+ in the cytosol. L-Galactono-1,4-lactone:oxygen 3-oxidoreductase, encoded by WP_000853969.1.
- D-gluconate + NAD+ ⇌ 5-Dehydro-D-gluconate + H+ + NADH in the cytosol. D-Gluconate:NAD+ 5-oxidoreductase, encoded by WP_000998695.1.
- gamma-D-Galactonolactone + H2O ⇌ D-Galactonate + H+ in the cytosol. D-Galactono-1,4-lactone hydroxyacylhydrolase, encoded by WP_000635545.1.
- ATP + D-Galacturonate ⇌ ADP + D-Galacturonate 1-phosphate in the cytosol. ATP:D-galacturonate 1-phosphotransferase, encoded by WP_001295424.1.
- D-glucuronate ⇌ D-Fructuronate in the cytosol. glucuronate isomerase (D-glucuronate) (EC 5.3.1.12), encoded by EUFG_RS06370 or WP_000187447.1.
- D-Mannonate + NAD+ ⇌ D-Fructuronate + H+ + NADH in the cytosol. Mannonate oxidoreductase (EC 1.1.1.57), encoded by (EUFG_RS24095 or WP_000527751.1 or EUFG_RS15220 or WP_000848202.1) or WP_000208220.1.
- D-Galacturonate ⇌ D-Tagaturonate in the cytosol. glucuronate isomerase (D-galacturonate) (EC 5.3.1.12), encoded by EUFG_RS06370 or WP_000187447.1.
- D-Altronate + NAD+ ⇌ H+ + NADH + D-Tagaturonate in the cytosol. tagaturonate reductase (EC 1.1.1.58), encoded by WP_000854624.1 or EUFG_RS15365.
- 3-keto-L-gulonate-6-phosphate + H+ → CO2 + L-Xylulose 5-phosphate in the cytosol. 3-keto-L-gulonate 6-phosphate decarboxylase (EC 4.1.1.85), encoded by EUFG_RS24725.
- L-Ribulose 5-phosphate ⇌ L-Xylulose 5-phosphate in the cytosol. L-ribulose-5-phosphate 3-epimerase (EC 5.1.3.22, 5.-.-.-), encoded by 1048334.3.4287_38.peg.
- D-Mannonate → 2-Dehydro-3-deoxy-D-gluconate + H2O in the cytosol. D-mannonate hydrolyase (EC 4.2.1.8), encoded by EUFG_RS24100 or WP_000438591.1.
- ATP + D-ribulose 5-phosphate(2-) ⇌ ADP + H+ + D-Ribulose 1,5-bisphosphate in the cytosol. ATP:D-ribulose-5-phosphate 1-phosphotransferase (EC 2.7.1.19), encoded by WP_001274680.1 or EUFG_RS23765.
- L-Ribulose 5-phosphate ⇌ D-xylulose 5-phosphate(2-) in the cytosol. L-ribulose-phosphate 4-epimerase (EC 5.1.3.4), encoded by EUFG_RS23435 or WP_000888666.1.
- ATP + L-xylulose ⇌ ADP + H+ + L-Xylulose 1-phosphate in the cytosol. Rhamnulokinase (EC 2.7.1.5), encoded by EUFG_RS01990 or WP_000144117.1.
- UDPglucose ⇌ H2O + UDP-4-dehydro-6-deoxy-D-glucose in the cytosol. UDP-glucose 4,6-hydro-lyase (UDP-4-dehydro-6-deoxy-D-glucose-forming), encoded by WP_000438591.1 or EUFG_RS24100.
- H2O + 2 NAD+ + UDPglucose ⇌ 3 H+ + 2 NADH + UDP-D-glucuronate in the cytosol. UDPglucoseNAD+ oxidoreductase (EC 1.1.1.22), encoded by EUFG_RS11950 or WP_000704855.1.
- aldehydo-D-xylose ⇌ D-xylulose in the cytosol. xylose isomerase (EC 5.3.1.5), encoded by (WP_001149592.1 or EUFG_RS03955) or (WP_000789986.1 or EUFG_RS01370).
- 3-dehydro-L-gulonate + NADP+ ⇌ (4R,5S)-4,5,6-trihydroxy-2,3-dioxohexanoate + H+ + NADPH in the cytosol. 3-Dehydro-L-gulonate:NAD+ 2-oxidoreductase (EC 1.1.1.130), encoded by EUFG_RS03910 or EUFG_RS03910.
- (4R,5S)-4,5,6-trihydroxy-2,3-dioxohexanoate + H+ + NADH → 3-dehydro-L-gulonate + NAD+ in the cytosol. 2,3 dioxo-L-gulonate reductase (EC 1.1.1.-), encoded by EUFG_RS03910 or EUFG_RS03910.